Path2Models BMID000000140657: Lysine degradation
Organism: Aeromonas veronii (strain B565)
9 reactions and 15 genes.
The model assigns no subsystems; reactions are grouped by the KEGG pathway of their KEGG reaction, so a group may be only a fragment of its pathway. Arrows are two-way because the pipeline did not curate directions.

1. (S)-3-Hydroxybutanoyl-CoA hydro-lyase, EC 4.2.1.-, 4.2.1.116, 4.2.1.17, 4.2.1.55
   H2O + crotonoyl-CoA(4-) <=> (S)-3-hydroxybutanoyl-CoA(4-)  (intracellular)
   Genes: B565_2037 or B565_3934 or MetaCyc_GHKF_604_MONOMER or MetaCyc_GHKF_2254_MONOMER or MetaCyc_GHKF_2255_MONOMER or MetaCyc_GHKF_2259_MONOMER or MetaCyc_GHKF_2281_MONOMER
   KEGG R03026

2. (S)-3-Hydroxybutanoyl-CoA:NAD+ oxidoreductase, EC 1.1.1.157, 1.1.1.211, 1.1.1.35
   H(+) + NADH(2-) + acetoacetyl-CoA(4-) <=> (S)-3-hydroxybutanoyl-CoA(4-) + NAD(+)  (intracellular)
   Genes: B565_2037 or B565_3934
   KEGG R01975

3. 4-Trimethylammoniobutanal:NAD+ 1-oxidoreductase, EC 1.2.1.3, 1.2.1.47
   H2O + NAD(+) + 4-trimethylammoniobutanal <=> 2 H(+) + NADH(2-) + 4-(trimethylammonio)butanoate  (intracellular)
   Genes: B565_2959
   KEGG R03283

4. Butanoyl-CoA:(acceptor) 2,3-oxidoreductase, EC 1.3.1.44, 1.3.8.1, 1.3.99.2
   H(+) + NADH(2-) + crotonoyl-CoA(4-) <=> butanoyl-CoA + NAD(+)  (intracellular)
   Genes: B565_1194
   KEGG R01171

5. Acetyl-CoA:acetyl-CoA C-acetyltransferase, EC 2.3.1.16, 2.3.1.9
   CoA + acetoacetyl-CoA(4-) <=> 2 acetyl-CoA(4-)  (intracellular)
   Genes: B565_2050
   KEGG R00238

6. L-2-aminoadipate:2-oxoglutarate aminotransferase, EC 2.6.1.39
   2-oxoglutarate + L-2-aminoadipate <=> 2-oxoadipate(2-) + L-glutamate  (intracellular)
   Genes: B565_0864
   KEGG R01939

7. 2-Oxoadipate:lipoamde 2-oxidoreductase(decarboxylating and acceptor-succinylating), EC 1.2.4.2
   2 H(+) + 2-oxoadipate(2-) + Enzyme N6-(lipoyl)lysine <=> CO(2) + [Dihydrolipoyllysine-residue succinyltransferase] S-glutaryldihydrolipoyllysine  (intracellular)
   Genes: B565_1675
   KEGG R01940

8. Glutaryl-CoA:dihydrolipoamide S-succinyltransferase, EC 2.3.1.61
   dihydrolipoylprotein + glutaryl-CoA(5-) <=> CoA + [Dihydrolipoyllysine-residue succinyltransferase] S-glutaryldihydrolipoyllysine  (intracellular)
   Genes: B565_1676
   KEGG R02571

9. L-lysine carboxy-lyase (cadaverine-forming), EC 4.1.1.18
   H(+) + L-lysinium(1+) <=> CO(2) + cadaverine  (intracellular)
   Genes: B565_3003 or MetaCyc_GHKF_3163_MONOMER
   KEGG R00462

Genes: B565_2037, B565_3934, MetaCyc_GHKF_604_MONOMER, MetaCyc_GHKF_2254_MONOMER, MetaCyc_GHKF_2255_MONOMER, MetaCyc_GHKF_2259_MONOMER, MetaCyc_GHKF_2281_MONOMER, B565_2050, B565_0864, B565_1675, B565_3003, MetaCyc_GHKF_3163_MONOMER, B565_2959, B565_1676, B565_1194